AGORA2 Bacillus atrophaeus ATCC 9372 2: Vitamin B6 metabolism
Organism: Bacillus atrophaeus ATCC 9372 2
8 reactions and 13 genes.

- D-Erythrose 4-phosphate + Water + Nicotinamide adenine dinucleotide <-> 4-Phospho-D-erythronate + 2 proton + Nicotinamide adenine dinucleotide - reduced in the cytosol. Erythrose 4-phosphate dehydrogenase (EC 1.2.1.72), encoded by 723892.3.910.peg. MetaNetX MNXR1822.
- 4-Phospho-D-erythronate + Nicotinamide adenine dinucleotide <-> proton + Nicotinamide adenine dinucleotide - reduced + 2-Oxo-3-hydroxy-4-phosphobutanoate in the cytosol. Erythronate 4-phosphate (4per) dehydrogenase (EC 1.1.1.290), encoded by 723892.3.1595_4.peg. MetaNetX MNXR4160.
- L-glutamate + 2-Oxo-3-hydroxy-4-phosphobutanoate <-> 2-Oxoglutarate + O-Phospho-4-hydroxy-L-threonine in the cytosol. O-Phospho-4-hydroxy-L-threonine:2-oxoglutarate aminotransferase (EC 2.6.1.52), encoded by 723892.3.3846.peg. MetaNetX MNXR32039.
- Water + O-Phospho-4-hydroxy-L-threonine -> 4-Hydroxy-L-threonine + hydrogenphosphate in the cytosol. 4-Hydroxy-L-threonine synthase (EC 4.2.3.1), encoded by BATR722_RS11940 or BATR722_RS16865 or WP_003325983.1 or thrC. MetaNetX MNXR239.
- Glyceraldehyde 3-phosphate + L-glutamine + D-ribulose 5-phosphate(2-) -> L-glutamate + 3 Water + proton + hydrogenphosphate + Pyridoxal 5-phosphate in the cytosol. Pyridoxine biosynthesis glutamine amidotransferase (EC 2.4.2.-), encoded by BATR722_RS14825 or BATR722_RS14830. MetaNetX MNXR79873.
- ATP + Pyridoxamine -> ADP + proton + Pyridoxamine 5-phosphate in the cytosol. Pyridoxamine Kinase (EC 2.7.1.35), encoded by BATR722_RS11935 or BATR722_RS09965 or WP_003327096.1. Rhea 25107; KEGG R02493; MetaNetX MNXR103357.
- ATP + Pyridoxal -> ADP + proton + Pyridoxal 5-phosphate in the cytosol. Pyridoxal Kinase (EC 2.7.1.35), encoded by 723892.3.89_12.peg. Rhea 10227; KEGG R00174; MetaNetX MNXR103361.
- ATP + Pyridoxine -> ADP + proton + Pyridoxine 5-phosphate in the cytosol. Pyridoxine Kinase (EC 2.7.1.35), encoded by BATR722_RS09965 or WP_003327096.1 or BATR722_RS11935. Rhea 25111; KEGG R01909; MetaNetX MNXR103362.